Cardiolipin Biosynthesis CL(20:3(11Z,14Z,17Z)/18:1(9Z)/20:2(11Z,14Z)/22:6(4Z,7Z,10Z,13Z,16Z,19Z)) (SMP0321154)

Organism: Mus musculus
Category: Metabolite Pathway / Metabolic

Summary:
Cardiolipin (CL) is an important component of the inner mitochondrial membrane where it constitutes about 20% of the total lipid composition. It is essential for the optimal function of numerous enzymes that are involved in mitochondrial energy metabolism (Wikipedia). Cardiolipin biosynthesis occurs mainly in the mitochondria, but there also exists an alternative synthesis route for CDP-diacylglycerol that takes place in the endoplasmic reticulum. This second route may supplement this pathway. All membrane-localized enzymes are coloured dark green in the image. First, dihydroxyacetone phosphate (or glycerone phosphate) from glycolysis is used by the cytosolic enzyme glycerol-3-phosphate dehydrogenase [NAD(+)] to synthesize sn-glycerol 3-phosphate. Second, the mitochondrial outer membrane enzyme glycerol-3-phosphate acyltransferase esterifies an acyl-group to the sn-1 position of sn-glycerol 3-phosphate to form 1-acyl-sn-glycerol 3-phosphate (lysophosphatidic acid or LPA). Third, the enzyme 1-acyl-sn-glycerol-3-phosphate acyltransferase converts LPA into phosphatidic acid (PA or 1,2-diacyl-sn-glycerol 3-phosphate) by esterifying an acyl-group to the sn-2 position of the glycerol backbone. PA is then transferred to the inner mitochondrial membrane to continue cardiolipin synthesis. Fourth, magnesium-dependent phosphatidate cytidylyltransferase catalyzes the conversion of PA into CDP-diacylglycerol. Fifth, CDP-diacylglycerol--glycerol-3-phosphate 3-phosphatidyltransferase synthesizes phosphatidylglycerophosphate (PGP). Sixth, phosphatidylglycerophosphatase and protein-tyrosine phosphatase dephosphorylates PGP to form phosphatidylglycerol (PG). Last, cardiolipin synthase catalyzes the synthesis of cardiolipin by transferring a phosphatidyl group from a second CDP-diacylglycerol to PG. It requires a divalent metal cation cofactor.

Proteins:
Glycerol-3-phosphate dehydrogenase [NAD(+)], cytoplasmic (Gpd1, P13707); Glycerol-3-phosphate dehydrogenase [NAD(+)], cytoplasmic (Gpd1, Q5DTS5); 1-Acyl-sn-glycerol-3-phosphate acyltransferase epsilon (Agpat5, Q9D1E8); 1-acyl-sn-glycerol-3-phosphate acyltransferase epsilon (Agpat5, Q8CGN6); Phosphatidate cytidylyltransferase 2 (Cds2, Q99L43); Phosphatidate cytidylyltransferase 2 (Cds2, Q6NSU1); CDP-diacylglycerol--glycerol-3-phosphate 3-phosphatidyltransferase, mitochondrial (Pgs1, Q8BHF7); CDP-diacylglycerol--glycerol-3-phosphate 3-phosphatidyltransferase, mitochondrial (Pgs1, Q8R4R7); Phosphatidylglycerophosphatase and protein-tyrosine phosphatase 1 (Ptpmt1, Q66GT5); Phosphatidylglycerophosphatase and protein-tyrosine phosphatase 1 (Ptpmt1, Q9D622); Glycerol-3-phosphate acyltransferase; Cardiolipin synthase

Genes in the diagram:
Gpam, Crls1

Metabolites:
Coenzyme A; Cytidine monophosphate; Cytidine triphosphate; Dihydroxyacetone phosphate; Eicosatrienoyl-CoA; Glycerol 3-phosphate; Hydrogen Ion; NAD; NADH; Oleoyl-CoA; PG(16:0/16:0); Phosphate; Pyrophosphate; Water

Reactions among these elements:
1. Dihydroxyacetone phosphate + NADH => Glycerol 3-phosphate + NAD; catalyst: Glycerol-3-phosphate dehydrogenase [NAD(+)], cytoplasmic (Gpd1)

References:
PMID 3027100, PMID 3755721, PMID 3015943, PMID 1721057, PMID 16682971, PMID 16141072